One subsystem of AGORA2 Bilophila wadsworthia ATCC 49260, a genome-scale metabolic model of Bilophila wadsworthia ATCC 49260, version 2.01: 6 reactions and 14 genes.

1. 2-oxobutanoate:ferredoxin 2-oxidoreductase (CoA-propionylating)
   2-Oxobutanoate + CoA + Oxidized ferredoxin + H+ <=> CO2 + Reduced ferredoxin + Propanoyl-CoA  (cytosol)

2. Phosphate acetyltransferase, EC 2.3.1.8
   phosphate + Propanoyl-CoA => CoA + Propanoyl phosphate  (cytosol)
   Genes: T370_RS0117350 or T370_RS0104700

3. Propionate kinase, EC 2.7.2.1
   ADP + Propanoyl phosphate <=> ATP + Propionate  (cytosol)
   Genes: T370_RS0104705

4. Acetate Coenzyme A Ligase (ADP-Forming), EC 6.2.1.13
   ATP + CoA + Propionate => ADP + phosphate + Propanoyl-CoA  (cytosol)
   Genes: unknown gene and (T370_RS0114285 or T370_RS0121585)

5. Acetoacetyl Coenzyme A:Acetate Coa-Transferase, EC 6.2.1.16
   Acetoacetate + ATP + CoA => Acetoacetyl-CoA + AMP + Diphosphate  (cytosol)
   Genes: (T370_RS0105705 or T370_RS0110045 or T370_RS0100715 or T370_RS0113395 or T370_RS0116360) and unknown gene

6. 2-Oxobutanoate formate lyase, EC 2.3.1.54
   2-Oxobutanoate + CoA => Formate + Propanoyl-CoA  (cytosol)
   Genes: T370_RS0103625 or T370_RS0121180 or T370_RS0117375 or T370_RS0115190

Genes: T370_RS0105705, T370_RS0110045, T370_RS0100715, T370_RS0113395, T370_RS0116360, T370_RS0114285, T370_RS0121585, T370_RS0103625, T370_RS0121180, T370_RS0117375, T370_RS0115190, T370_RS0104705, T370_RS0117350, T370_RS0104700

Subsystem: Propanoate metabolism